transport in Arabidopsis thaliana
Subsystem of Model Exported from COBRA Toolbox (emilpaulitz/PCM), a genome-scale metabolic model of Arabidopsis thaliana. It holds 113 reactions and 6 genes.

1. t_CLT
   gamma-L-Glutamyl-L-cysteine [chloroplast] → gamma-L-Glutamyl-L-cysteine [cytosol]

2. glycolate transporter
   Glycolate [chloroplast] ⇌ Glycolate [cytosol] + photorespiration exchange constraint [chloroplast]

3. glycerate transporter
   Glycerate [chloroplast] ⇌ D-glycerate [cytosol] + photorespiration exchange constraint [chloroplast]

4. t_MEX
   Maltose [chloroplast] → Maltose [cytosol]

5. t_PPT
   Orthophosphate [chloroplast] + Phosphoenolpyruvate [cytosol] ⇌ Orthophosphate [cytosol] + Phosphoenolpyruvate [chloroplast]

6. t_XPT_E4P
   Orthophosphate [chloroplast] + D-Erythrose 4-phosphate [cytosol] → Orthophosphate [cytosol] + Erythrose 4-phosphate [chloroplast]

7. t_XPT_R5P
   Orthophosphate [chloroplast] + D-Ribulose 5-phosphate [cytosol] → Orthophosphate [cytosol] + Ribulose 5-phosphate [chloroplast]

8. t_XPT_X5P
   Orthophosphate [chloroplast] + D-Xylulose 5-phosphate [cytosol] → Orthophosphate [cytosol] + Xylulose 5-phosphate [chloroplast]

9. t_pGlcT
   Glucose [chloroplast] → Glucose [cytosol]

10. AC diffusion
   Acetate [cytosol] ⇌ Acetate [chloroplast]

11. Brittle1 protein transporter
   Adenosine 5-monophosphate [chloroplast] → Adenosine 5-monophosphate [cytosol]

12. NAD transporter
   Adenosine 5-monophosphate [chloroplast] + NAD+ [cytosol] ⇌ NAD+ [chloroplast] + Adenosine 5-monophosphate [cytosol]

13. Brittle1 protein transporter
   Adenosine 5-diphosphate [chloroplast] → Adenosine 5-diphosphate [cytosol]

14. t_NTT
   Adenosine 5-triphosphate [cytosol] + Adenosine 5-diphosphate [chloroplast] ⇌ Adenosine 5-triphosphate [chloroplast] + Adenosine 5-diphosphate [cytosol]

15. Brittle1 protein transporter
   Adenosine 5-triphosphate [chloroplast] → Adenosine 5-triphosphate [cytosol]

16. Import Pi
   3 Adenosine 5-triphosphate [cytosol] + 3 H2O, water [cytosol] → 3 Adenosine 5-diphosphate [cytosol] + Orthophosphate [chloroplast] + 2 Orthophosphate [cytosol] + 3 H+, proton [chloroplast]

17. NAD transporter
   Adenosine 5-diphosphate [chloroplast] + NAD+ [cytosol] ⇌ NAD+ [chloroplast] + Adenosine 5-diphosphate [cytosol]

18. transport, PC
   H+, proton [cytosol] ⇌ H+, proton [chloroplast]

19. Tr_Pyr_H_hc
   H+, proton [cytosol] + Pyruvate [cytosol] ⇌ Pyruvate [chloroplast] + H+, proton [chloroplast]

20. Tr_Pyr_Mal_hc
   Pyruvate [chloroplast] + Malate [cytosol] ⇌ Malate [chloroplast] + Pyruvate [cytosol]

21. t_DiT1
   alpha-Ketoglutarate, 2-Oxoglutarate [cytosol] + Malate [chloroplast] → alpha-Ketoglutarate, 2-Oxoglutarate [chloroplast] + Malate [cytosol]

22. t_DiT2
   Glutamate [chloroplast] + Malate [cytosol] → Glutamate [cytosol] + Malate [chloroplast]

23. Glu importer
   Glutamate [cytosol] → Glutamate [chloroplast]

24. t_DiT1b
   Oxaloacetate [cytosol] + Malate [chloroplast] → Oxaloacetate [chloroplast] + Malate [cytosol]

25. Nucleotide transporter
   Adenosine 5-triphosphate [cytosol] + Adenosine 5-diphosphate [chloroplast] + Orthophosphate [chloroplast] → Adenosine 5-triphosphate [chloroplast] + Adenosine 5-diphosphate [cytosol] + Orthophosphate [cytosol]

26. transport, CAs
   N-Carbamoyl-L-aspartate [chloroplast] ⇌ N-Carbamoyl-L-aspartate [cytosol] + Pyrimidine (precursor) ex-/import pseudo metabolite [chloroplast]

27. transport, Uracil
   H+, proton [cytosol] + Uracil [cytosol] + Pyrimidine (precursor) ex-/import pseudo metabolite [chloroplast] → H+, proton [chloroplast] + Uracil [chloroplast]

28. transport, CMP
   Cytidine 5-monophosphate [chloroplast] ⇌ Cytidine 5-monophosphate [cytosol]

29. CO2 diffusion
   CO2, carbon dioxide [cytosol] ⇌ CO2, carbon dioxide [chloroplast]

30. transport, Coenzyme-A
   CoA [cytosol] ⇌ CoA [chloroplast]

31. transport, CTP
   Cytidine triphosphate [cytosol] ⇌ Cytidine triphosphate [chloroplast]

32. Fum exporter
   Fumarate [chloroplast] → Fumarate [cytosol]

33. transport, GDP
   Guanosine diphosphate [cytosol] ⇌ Guanosine diphosphate [chloroplast]

34. G6P exporter
   Orthophosphate [chloroplast] + beta-D-glucose 6-phosphate [cytosol] → Orthophosphate [cytosol] + beta-D-glucose 6-phosphate [chloroplast]

35. transport, GTP
   Guanosine triphosphate [cytosol] ⇌ Guanosine triphosphate [chloroplast]

36. H2O diffusion
   H2O, water [cytosol] ⇌ H2O, water [chloroplast]

37. H2S diffusion
   Hydrosulfide [cytosol] ⇌ Hydrosulfide [chloroplast]

38. H-Cys exporter
   Homocysteine [chloroplast] → Homocysteine [cytosol]

39. transport, MOB
   3-Methyl-2-oxobutanoate [chloroplast] ⇌ 3-Methyl-2-oxobutanoate [cytosol]

40. transport, NAR
   Nicotinic acid ribonucleotide [chloroplast] ⇌ Nicotinic acid ribonucleotide [cytosol]

41. NAD transporter
   NAD+ [cytosol] ⇌ NAD+ [chloroplast]

42. NO2 transporter
   Nitrite [cytosol] → Nitrite [chloroplast]

43. O2 diffusion
   O2, oxygen [cytosol] ⇌ O2, oxygen [chloroplast]

44. Phe exporter
   Phenylalanine [chloroplast] → Phenylalanine [cytosol]

45. Polyol transporter 5
   D-Ribose [cytosol] → D-Ribose [chloroplast]

46. PRPP exporter
   5-Phosphoribosyl 1-pyrophosphate [chloroplast] → 5-Phosphoribosyl 1-pyrophosphate [cytosol]

47. Ser exporter
   Serine [chloroplast] → Serine [cytosol]

48. SO4 diffusion
   Sulfate [cytosol] ⇌ Sulfate [chloroplast]

49. TP/Pi translocator
   Orthophosphate [cytosol] + Glyceraldehyde 3-phosphate [chloroplast] ⇌ Orthophosphate [chloroplast] + Glyceraldehyde 3-phosphate [cytosol]

50. TP/Pi translocator
   Orthophosphate [cytosol] + Dihydroxyacetone phosphate [chloroplast] ⇌ Orthophosphate [chloroplast] + Dihydroxyacetone phosphate [cytosol]

51. transport, dAD
   (R)-N6-dihydrolipoyl-L-lysyl-(protein) [cytosol] ⇌ (R)-N6-dihydrolipoyl-L-lysyl-(protein) [chloroplast]

52. transport, SA
   Shikimate [chloroplast] ⇌ Shikimate [cytosol]

53. Lys exporter
   Lysine [chloroplast] → Lysine [cytosol]

54. ABC Acyl Transporter D family member 2, chloroplastic
   [FA0705] CoA 16:0 [Palmitoyl-CoA] [outerChloroplastEnvelopeMembrane] → [FA0705] CoA 16:0 [Palmitoyl-CoA] [cytosol]

55. ABC Acyl Transporter D family member 2, chloroplastic
   [FA0705] CoA 18:0 [Stearoyl-CoA] [outerChloroplastEnvelopeMembrane] → [FA0705] CoA 18:0 [Stearoyl-CoA] [cytosol]

56. ABC Acyl Transporter D family member 2, chloroplastic
   [FA0705] CoA 18:1(9Z) [Oleoyl-CoA] [outerChloroplastEnvelopeMembrane] → [FA0705] CoA 18:1(9Z) [Oleoyl-CoA] [cytosol]

57. protein FATTY ACID EXPORT 1, chloroplastic
   [FA0101] FA 16:0 [chloroplast] → [FA0101] FA 16:0 [outerChloroplastEnvelopeMembrane]

58. protein FATTY ACID EXPORT 1, chloroplastic
   [FA0101] FA 18:0 [chloroplast] → [FA0101] FA 18:0 [outerChloroplastEnvelopeMembrane]

59. Protein FATTY ACID EXPORT 1, chloroplastic
   [FA0101] FA 18:1(9Z) [chloroplast] → [FA0101] FA 18:1(9Z) [outerChloroplastEnvelopeMembrane]

60. transport, PC
   [GP0101] PC(16:0/18:2(9Z,12Z)) [cytosol] ⇌ [GP0101] PC(16:0/18:2(9Z,12Z)) [outerChloroplastEnvelopeMembrane]

61. transport, PC
   [GP0101] PC(18:1(9Z)_18:2(9Z,12Z)) [cytosol] ⇌ [GP0101] PC(18:1(9Z)_18:2(9Z,12Z)) [outerChloroplastEnvelopeMembrane]

62. transport, PC
   [GP0101] PC(18:2(9Z,12Z)/18:2(9Z,12Z)) [cytosol] ⇌ [GP0101] PC(18:2(9Z,12Z)/18:2(9Z,12Z)) [outerChloroplastEnvelopeMembrane]

63. transport, PA
   [GP1001] PA(16:0/18:2(9Z,12Z)), eukaryotic [outerChloroplastEnvelopeMembrane] → [GP1001] PA(16:0/18:2(9Z,12Z)), eukaryotic [chloroplastMembrane]
   Genes: ABCI14 [At1g19800] and AT1G27695 [At1g27695] and lcl_NC_016134.3_prot_XP_003578660.1_5241 and PDE320 [At3g06960] and ABCI15 [At3g20320]

64. transport, PA
   [GP1001] PA(18:1(9Z)_18:2(9Z,12Z)) [outerChloroplastEnvelopeMembrane] → [GP1001] PA(18:1(9Z)_18:2(9Z,12Z)) [chloroplastMembrane]
   Genes: ABCI14 [At1g19800] and AT1G27695 [At1g27695] and lcl_NC_016134.3_prot_XP_003578660.1_5241 and PDE320 [At3g06960] and ABCI15 [At3g20320]

65. transport, PA
   [GP1001] PA(18:2(9Z,12Z)/18:2(9Z,12Z)) [outerChloroplastEnvelopeMembrane] → [GP1001] PA(18:2(9Z,12Z)/18:2(9Z,12Z)) [chloroplastMembrane]
   Genes: ABCI14 [At1g19800] and AT1G27695 [At1g27695] and lcl_NC_016134.3_prot_XP_003578660.1_5241 and PDE320 [At3g06960] and ABCI15 [At3g20320]

66. fatty acid binding proteins
   [FA0705] CoA 18:2(9Z,12Z) [Linoleoyl-CoA] [chloroplastMembrane] → [FA0705] CoA 18:2(9Z,12Z) [Linoleoyl-CoA] [cytosol]

67. fatty acid binding proteins
   [FA0705] CoA 18:3(9Z,12Z,15Z) [Linolenoyl-CoA] [chloroplastMembrane] → [FA0705] CoA 18:3(9Z,12Z,15Z) [Linolenoyl-CoA] [cytosol]

68. transport, beta-GG
   3-beta-D-Galactosyl-sn-glycerol [chloroplast] ⇌ 3-beta-D-Galactosyl-sn-glycerol [cytosol]

69. transport, OPDA
   [FA0201] FA 18:4;O [(15Z)-12-Oxophyto-10,15-dienoate] [chloroplastMembrane] ⇌ [FA0201] FA 18:4;O [(15Z)-12-Oxophyto-10,15-dienoate] [cytosol]

70. transport, tRNA
   tRNA(Glu) [cytosol] ⇌ tRNA(Glu) [chloroplast]

71. adomet / adohcy exchange
   S-Adenosylmethionine [chloroplast] + Adenosylhomocysteine [cytosol] ⇌ Adenosylhomocysteine [chloroplast] + S-Adenosylmethionine [cytosol]
   Note: see doi.org/10.1104/pp.106.086975 , doi.org/10.3389/fpls.2021.643403

72. Ammonia transporter
   Ammonia [cytosol] → Ammonia [chloroplast]

73. Xanthoxin transporter, precursor for ABA production
   Xanthoxin [chloroplast] → Xanthoxin [cytosol]
   Note: 10.1073/pnas.2502160122

74. p-ABA transporter, precursor for THF production
   4-Aminobenzoate; p-ABA [chloroplast] → 4-Aminobenzoate; p-ABA [cytosol] + THF biosynthesis ex-/import constraint [chloroplast]
   Note: 10.1111/j.1399-3054.2006.00587.x

75. Tr_THF
   5,6,7,8-Tetrahydrofolate [cytosol] + THF biosynthesis ex-/import constraint [chloroplast] ⇌ 5,6,7,8-Tetrahydrofolate [chloroplast]
   Note: 10.1111/j.1399-3054.2006.00587.x

76. trans-zeatin riboside transporter, precursor for zeatin/cytokininin production
   trans-Zeatin riboside [chloroplast] → trans-Zeatin riboside [cytosol]

77. riboflavin transporter
   Riboflavin [chloroplast] → Riboflavin [cytosol]
   Note: Riboflavin produced in chloroplasts and metabolized in plastid, cytosol, mitochondrion according to Sandoval et al 2008 ( 10.1074/jbc.M803416200 )

78. 2-Oxoglutaramate transporter
   2-Oxoglutaramate [cytosol] → 2-Oxoglutaramate [chloroplast]

79. 2-Oxosuccinamate transporter
   2-Oxosuccinamate [cytosol] → 2-Oxosuccinamate [chloroplast]

80. Transport of Deoxycytidine from rest of the cell
   Deoxycytidine [cytosol] → Deoxycytidine [chloroplast]
   Note: Cytidine synthesis occurs in the cytosol exclusively, but the reactions downstream are identified in chloroplast

81. Transport of dCMP from rest of the cell
   dCMP [cytosol] → dCMP [chloroplast]
   Note: Cytidine synthesis occurs in the cytosol exclusively, but the reactions downstream are identified in chloroplast

82. Sucrose transporter
   Sucrose [cytosol] → Sucrose [chloroplast]
   Genes: AT5G59250 [At5g59250]

83. 3-Aminopropanal transporter
   3-Aminopropanal [cytosol] → 3-Aminopropanal [chloroplast]
   Note: Uniprot information of subcellular localization of enzymes producing or consuming 3-Aminopropanal

84. Transport of Lactoylglutathione to rest of the cell
   (R)-S-Lactoylglutathione [chloroplast] → (R)-S-Lactoylglutathione [cytosol]
   Note: Evidence for production exists (Q8W593); further pathway unclear; export for metabolism in mitochondria

85. Transport of Methylglyoxal from rest of the cell
   Methylglyoxal [cytosol] → Methylglyoxal [chloroplast]
   Note: There is evidence for de-toxification of Methylglyoxal, so add import

86. Transport of alpha,alpha-Trehalose to rest of the cell
   alpha,alpha-Trehalose [chloroplast] → alpha,alpha-Trehalose [cytosol]

87. Transport of GDP-L-fucose to rest of the cell
   GDP-L-fucose [chloroplast] → GDP-L-fucose [cytosol]
   Note: required for cell wall biosynthesis doi.org/10.1104/pp.103.022368

88. Transport of Octanoic acid to rest of the cell
   Octanoic acid [chloroplast] → Octanoic acid [cytosol]
   Note: Evidence for enzymes producing is there, but furhter fate is unclear

89. Transport of Decanoic acid to rest of the cell
   Decanoic acid [chloroplast] → Decanoic acid [cytosol]
   Note: Evidence for enzymes producing is there, but furhter fate is unclear

90. Transport of Dodecanoic acid to rest of the cell
   Dodecanoic acid [chloroplast] → Dodecanoic acid [cytosol]
   Note: Evidence for enzymes producing is there, but furhter fate is unclear

91. Transport of Tetradecanoic acid to rest of the cell
   Tetradecanoic acid [chloroplast] → Tetradecanoic acid [cytosol]
   Note: Evidence for enzymes producing is there, but furhter fate is unclear

92. Transport of 9beta-Pimara-7,15-diene to rest of the cell
   9beta-Pimara-7,15-diene [chloroplast] → 9beta-Pimara-7,15-diene [cytosol]
   Note: precursor for oryzallexins, but further pathway's sub-cellular localization unknown doi.org/10.1111/j.1365-313x.2010.04408.x

93. Transport of Sandaracopimaradiene to rest of the cell
   (+)-Sandaracopimaradiene [chloroplast] → (+)-Sandaracopimaradiene [cytosol]
   Note: precursor for oryzallexins, but further pathway's sub-cellular localization unknown dx.doi.org/10.1104/pp.111.187518

94. Transport of ent-Isokaurene to rest of the cell
   ent-Isokaurene [chloroplast] → ent-Isokaurene [cytosol]
   Note: Diterpene synthesized in chloroplasts, but further pathway's sub-cellular localization unknown 10.1016/j.febslet.2011.09.038

95. Transport of primary fluorescent chlorophyll catabolite to rest of the cell
   Primary fluorescent chlorophyll catabolite [chloroplast] → Primary fluorescent chlorophyll catabolite [cytosol]

96. Transport of ent-kaurene to rest of the cell
   ent-Kaurene [chloroplast] → ent-Kaurene [cytosol]

97. Transport of alpha-Tocopherol to rest of the cell
   alpha-Tocopherol [chloroplast] → alpha-Tocopherol [cytosol]

98. Transport of Pyridoxal phosphate; vitamin B6 from rest of the cell
   Pyridoxal phosphate [cytosol] → Pyridoxal phosphate [chloroplast]
   Note: Biosynthesis is cytosolic (doi.org/10.1073/pnas.0506228102) but B6 and enzymes interconverting its vitamers have been found in chloroplasts (e.g. doi.org/10.1016/j.plaphy.2010.10.003)

99. Diffusion of selenate (analogously to SO4)
   Selenate [cytosol] ⇌ Selenate [chloroplast]

100. Transport of Selenohomocysteine
   Selenohomocysteine [chloroplast] → Selenohomocysteine [cytosol]

101. Choline transporter
   Choline [cytosol] → Choline [chloroplast]
   Note: 10.1006/MBEN.2000.0158

102. transport of tryptophan
   L-Tryptophan [chloroplast] → Melatonin biosynthesis ex-/import constraint [chloroplast] + L-Tryptophan [cytosol]

103. transport of serotonin
   Melatonin biosynthesis ex-/import constraint [chloroplast] + Serotonin [cytosol] → Serotonin [chloroplast]

104. transport of 5-methoxytryptamine
   Melatonin biosynthesis ex-/import constraint [chloroplast] + 5-Methoxytryptamine [cytosol] → 5-Methoxytryptamine [chloroplast]

105. transport of N-Acetylserotonin
   N-Acetylserotonin [chloroplast] → Melatonin precursor export pseudo metabolite [chloroplast] + N-Acetylserotonin [cytosol]

106. transport of melatonin
   Melatonin [chloroplast] → Melatonin precursor export pseudo metabolite [chloroplast] + Melatonin [cytosol]

107. CO diffusion of the chloroplast
   CO [chloroplast] → CO [cytosol]
   Note: Unclear fate; let CO be exported

108. Transport of Putrescine to rest of the cell
   Putrescine [chloroplast] → Putrescine [cytosol]
   Note: Necessary based on enzymes producing/consuming putrescine

109. Transport of Succinate to rest of the cell
   Succinate [chloroplast] → Succinate [cytosol]
   Note: Fate of succinate in chloroplasts of plants is unknown; export it

110. Transport of myo-Inositol to rest of the cell
   myo-Inositol [chloroplast] → myo-Inositol [cytosol]
   Note: Known to be shared in the whole plant doi.org/10.1105/tpc.10.5.753 doi.org/10.1111/j.1365-3040.1996.tb00023.x

111. t TPT DAP
   Orthophosphate [cytosol] + Dihydroxyacetone phosphate [chloroplast] + 3-Phosphoglycerate [cytosol] → Orthophosphate [chloroplast] + Dihydroxyacetone phosphate [cytosol] + 3-Phosphoglycerate [chloroplast]

112. TP/Pi translocator
   Orthophosphate [cytosol] + 3-Phosphoglycerate [chloroplast] ⇌ Orthophosphate [chloroplast] + 3-Phosphoglycerate [cytosol]

113. t TPT G3P
   Orthophosphate [cytosol] + Glyceraldehyde 3-phosphate [chloroplast] + 3-Phosphoglycerate [cytosol] → Orthophosphate [chloroplast] + Glyceraldehyde 3-phosphate [cytosol] + 3-Phosphoglycerate [chloroplast]